Fatty acid synthesis in Gordonibacter pamelaeae
Subsystem of Gordonibacter_pamelaeae_7_10_1_bT_DSM_19378 (opencobra/cobratoolbox), a genome-scale metabolic model of Gordonibacter pamelaeae. It holds 81 reactions and 6 genes.

reaction | equation | compartment | EC | gene rule | PMID
3OAS100: 3-oxoacyl-[acyl-carrier-protein] synthase (n-C10:0) | H+ + Malonyl-[acyl-carrier protein] + Octanoyl-ACP (n-C8:0ACP) -> 3-Oxodecanoyl-[acyl-carrier protein] + acyl carrier protein + CO2 | cytosol | 2.3.1.86 | 657308.3.peg.1118 and 657308.3.peg.1741 | -
3OAR100: 3-oxoacyl-[acyl-carrier-protein] reductase (n-C10:0) | H+ + NADPH + 3-Oxodecanoyl-[acyl-carrier protein] <-> NADP+ + (R)-3-Hydroxydecanoyl-[acyl-carrier protein] | cytosol | 1.1.1.100, 2.3.1.-, 2.3.1.85 | 657308.3.peg.1003 or 657308.3.peg.146 or 657308.3.peg.1742 | -
3HAD100: 3-hydroxyacyl-[acyl-carrier-protein] dehydratase (n-C10:0) | (R)-3-Hydroxydecanoyl-[acyl-carrier protein] -> H2O + trans-Dec-2-enoyl-[acyl-carrier protein] | cytosol | 2.3.1.-, 2.3.1.85, 2.3.1.86 | 657308.3.peg.1740 | -
AACPS7: acyl-[acyl-carrier-protein] synthetase  (n-C12:0) | acyl carrier protein + ATP + laurate -> Dodecanoyl-ACP (n-C12:0ACP) + AMP + Diphosphate | cytosol | 6.2.1. | - | -
3OAS140: 3-oxoacyl-[acyl-carrier-protein] synthase (n-C14:0) | H+ + Malonyl-[acyl-carrier protein] + Dodecanoyl-ACP (n-C12:0ACP) -> 3-Oxotetradecanoyl-[acyl-carrier protein] + acyl carrier protein + CO2 | cytosol | 2.3.1.86 | 657308.3.peg.1118 and 657308.3.peg.1741 | -
3OAR140: 3-oxoacyl-[acyl-carrier-protein] reductase (n-C14:0) | H+ + NADPH + 3-Oxotetradecanoyl-[acyl-carrier protein] <-> NADP+ + (R)-3-Hydroxytetradecanoyl-[acyl-carrier protein] | cytosol | 1.1.1.100, 2.3.1.-, 2.3.1.85 | 657308.3.peg.1003 or 657308.3.peg.146 or 657308.3.peg.1742 | -
3HAD140: 3-hydroxyacyl-[acyl-carrier-protein] dehydratase (n-C14:0) | (R)-3-Hydroxytetradecanoyl-[acyl-carrier protein] -> H2O + trans-Tetradec-2-enoyl-[acyl-carrier protein] | cytosol | 2.3.1.-, 2.3.1.85, 2.3.1.86 | 657308.3.peg.1740 | -
3OAS10M11: 10-methyl-undecanoyl-ACPmalonyl-[acyl-carrier-protein] C-acyltransferase (decarboxylating) | H+ + Malonyl-[acyl-carrier protein] + 10-methyl-undecanoyl-ACP -> 12-methyl-3-oxo-tridecanoyl-ACP + acyl carrier protein + CO2 | cytosol | - | 657308.3.peg.1118 and 657308.3.peg.1741 | -
3OAR12M13: 12-methyl-3-oxo-tridecanoyl-ACPNADP+ oxidoreductase | H+ + NADPH + 12-methyl-3-oxo-tridecanoyl-ACP <-> NADP+ + 12-methyl-3-hydroxy-tridecanoyl-ACP | cytosol | - | 657308.3.peg.1003 or 657308.3.peg.146 or 657308.3.peg.1742 | -
3HAD12M13: 12-methyl-3-hydroxy-tridecanoyl-ACP hydro-lyase | 12-methyl-3-hydroxy-tridecanoyl-ACP -> H2O + 12-methyl-trans-tridec-2-enoyl-ACP | cytosol | - | 657308.3.peg.1740 | -
3OAS10M12: 10-methyl-dodecanoyl-ACPmalonyl-[acyl-carrier-protein] C-acyltransferase (decarboxylating) | H+ + Malonyl-[acyl-carrier protein] + 10-methyl-dodecanoyl-ACP -> 12-methyl-3-oxo-tetra-decanoyl-ACP + acyl carrier protein + CO2 | cytosol | - | 657308.3.peg.1118 and 657308.3.peg.1741 | -
3OAR12M14: 12-methyl-3-oxo-tetra-decanoyl-ACPNADP+ oxidoreductase | H+ + NADPH + 12-methyl-3-oxo-tetra-decanoyl-ACP <-> NADP+ + 12-methyl-3-hydroxy-tetra-decanoyl-ACP | cytosol | - | 657308.3.peg.1003 or 657308.3.peg.146 or 657308.3.peg.1742 | -
3HAD12M14: 12-methyl-3-hydroxy-tetra-decanoyl-ACP hydro-lyase | 12-methyl-3-hydroxy-tetra-decanoyl-ACP -> H2O + 12-methyl-trans-tetra-dec-2-enoyl-ACP | cytosol | - | 657308.3.peg.1740 | -
3OAS11M12: 11-methyl-dodecanoyl-ACPmalonyl-[acyl-carrier-protein] C-acyltransferase (decarboxylating) | H+ + Malonyl-[acyl-carrier protein] + 11-methyl-dodecanoyl-ACP -> 13-methyl-3-oxo-tetra-decanoyl-ACP + acyl carrier protein + CO2 | cytosol | - | 657308.3.peg.1118 and 657308.3.peg.1741 | -
3OAR13M14: 13-methyl-3-oxo-tetra-decanoyl-ACPNADP+ oxidoreductase | H+ + NADPH + 13-methyl-3-oxo-tetra-decanoyl-ACP <-> NADP+ + 13-methyl-3-hydroxy-tetra-decanoyl-ACP | cytosol | - | 657308.3.peg.1003 or 657308.3.peg.146 or 657308.3.peg.1742 | -
3HAD13M14: 13-methyl-3-hydroxy-tetra-decanoyl-ACP hydro-lyase | 13-methyl-3-hydroxy-tetra-decanoyl-ACP -> H2O + 13-methyl-trans-tetra-dec-2-enoyl-ACP | cytosol | - | 657308.3.peg.1740 | -
3OAS120: 3-oxoacyl-[acyl-carrier-protein] synthase (n-C12:0) | H+ + Malonyl-[acyl-carrier protein] + Decanoyl-ACP (n-C10:0ACP) -> 3-Oxododecanoyl-[acyl-carrier protein] + acyl carrier protein + CO2 | cytosol | 2.3.1.86 | 657308.3.peg.1118 and 657308.3.peg.1741 | -
3OAR120: 3-oxoacyl-[acyl-carrier-protein] reductase (n-C12:0) | H+ + NADPH + 3-Oxododecanoyl-[acyl-carrier protein] <-> NADP+ + (R)-3-Hydroxydodecanoyl-[acyl-carrier protein] | cytosol | 1.1.1.100, 2.3.1.-, 2.3.1.85 | 657308.3.peg.1003 or 657308.3.peg.146 or 657308.3.peg.1742 | -
3HAD120: 3-hydroxyacyl-[acyl-carrier-protein] dehydratase (n-C12:0) | (R)-3-Hydroxydodecanoyl-[acyl-carrier protein] -> H2O + trans-Dodec-2-enoyl-[acyl-carrier protein] | cytosol | 2.3.1.-, 2.3.1.85, 2.3.1.86 | 657308.3.peg.1740 | -
3OAS12M13: 12-methyl-tridecanoyl-ACPmalonyl-[acyl-carrier-protein] C-acyltransferase (decarboxylating) | H+ + Malonyl-[acyl-carrier protein] + 12-methyl-tridecanoyl-ACP -> 14-methyl-3-oxo-pentadecanoyl-ACP + acyl carrier protein + CO2 | cytosol | - | 657308.3.peg.1118 and 657308.3.peg.1741 | -
3OAR14M15: 14-methyl-3-oxo-pentadecanoyl-ACPNADP+ oxidoreductase | H+ + NADPH + 14-methyl-3-oxo-pentadecanoyl-ACP <-> NADP+ + 14-methyl-3-hydroxy-pentadecanoyl-ACP | cytosol | - | 657308.3.peg.1003 or 657308.3.peg.146 or 657308.3.peg.1742 | -
3HAD14M15: 14-methyl-3-hydroxy-pentadecanoyl-ACP hydro-lyase | 14-methyl-3-hydroxy-pentadecanoyl-ACP -> H2O + 14-methyl-trans-pentadec-2-enoyl-ACP | cytosol | - | 657308.3.peg.1740 | -
3OAS12M14: 12-methyl-tetra-decanoyl-ACPmalonyl-[acyl-carrier-protein] C-acyltransferase (decarboxylating) | H+ + Malonyl-[acyl-carrier protein] + 12-methyl-tetra-decanoyl-ACP -> 14-methyl-3-oxo-hexa-decanoyl-ACP + acyl carrier protein + CO2 | cytosol | - | 657308.3.peg.1118 and 657308.3.peg.1741 | -
3OAR14M16: 14-methyl-3-oxo-hexa-decanoyl-ACPNADP+ oxidoreductase | H+ + NADPH + 14-methyl-3-oxo-hexa-decanoyl-ACP <-> NADP+ + 14-methyl-3-hydroxy-hexa-decanoyl-ACP | cytosol | - | 657308.3.peg.1003 or 657308.3.peg.146 or 657308.3.peg.1742 | -
3HAD14M16: 14-methyl-3-hydroxy-hexa-decanoyl-ACP hydro-lyase | 14-methyl-3-hydroxy-hexa-decanoyl-ACP -> H2O + 14-methyl-trans-hexa-dec-2-enoyl-ACP | cytosol | - | 657308.3.peg.1740 | -
3OAS13M14: 13-methyl-tetra-decanoyl-ACPmalonyl-[acyl-carrier-protein] C-acyltransferase (decarboxylating) | H+ + Malonyl-[acyl-carrier protein] + 13-methyl-tetra-decanoyl-ACP -> 15-methyl-3-oxo-hexa-decanoyl-ACP + acyl carrier protein + CO2 | cytosol | - | 657308.3.peg.1118 and 657308.3.peg.1741 | -
3OAR15M16: 15-methyl-3-oxo-hexa-decanoyl-ACPNADP+ oxidoreductase | H+ + NADPH + 15-methyl-3-oxo-hexa-decanoyl-ACP <-> NADP+ + 15-methyl-3-hydroxy-hexa-decanoyl-ACP | cytosol | - | 657308.3.peg.1003 or 657308.3.peg.146 or 657308.3.peg.1742 | -
3HAD15M16: 15-methyl-3-hydroxy-hexa-decanoyl-ACP hydro-lyase | 15-methyl-3-hydroxy-hexa-decanoyl-ACP -> H2O + 15-methyl-trans-hexa-dec-2-enoyl-ACP | cytosol | - | 657308.3.peg.1740 | -
3OAS160: 3-oxoacyl-[acyl-carrier-protein] synthase (n-C16:0) | H+ + Malonyl-[acyl-carrier protein] + Myristoyl-ACP (n-C14:0ACP) -> 3-Oxohexadecanoyl-[acyl-carrier protein] + acyl carrier protein + CO2 | cytosol | 2.3.1.86 | 657308.3.peg.1118 and 657308.3.peg.1741 | -
3OAR160: 3-oxoacyl-[acyl-carrier-protein] reductase (n-C16:0) | H+ + NADPH + 3-Oxohexadecanoyl-[acyl-carrier protein] <-> NADP+ + R-3-hydroxypalmitoyl-[acyl-carrier protein] | cytosol | 1.1.1.100, 2.3.1.-, 2.3.1.85 | 657308.3.peg.1003 or 657308.3.peg.146 or 657308.3.peg.1742 | -
3HAD160: 3-hydroxyacyl-[acyl-carrier-protein] dehydratase (n-C16:0) | R-3-hydroxypalmitoyl-[acyl-carrier protein] -> H2O + trans-Hexadec-2-enoyl-[acyl-carrier protein] | cytosol | 2.3.1.-, 2.3.1.85, 2.3.1.86 | 657308.3.peg.1740 | -
3OAS180: 3-oxoacyl-[acyl-carrier-protein] synthase (n-C18:0) | H+ + Malonyl-[acyl-carrier protein] + Palmitoyl-ACP (n-C16:0ACP) -> 3-Oxooctadecanoyl-[acyl-carrier protein] + acyl carrier protein + CO2 | cytosol | 2.3.1.41 | 657308.3.peg.1118 and 657308.3.peg.1741 | -
3OAR180: 3-oxoacyl-[acyl-carrier-protein] reductase (n-C18:0) | H+ + NADPH + 3-Oxooctadecanoyl-[acyl-carrier protein] <-> NADP+ + (R)-3-Hydroxyoctadecanoyl-[acyl-carrier protein] | cytosol | 1.1.1.100 | 657308.3.peg.1003 or 657308.3.peg.146 or 657308.3.peg.1742 | -
3HAD180: 3-hydroxyacyl-[acyl-carrier-protein] dehydratase (n-C18:0) | (R)-3-Hydroxyoctadecanoyl-[acyl-carrier protein] -> H2O + trans-octadec-2-enoyl-[acyl-carrier protein] | cytosol | 2.3.1.-, 4.2.1.-, 4.2.1.61 | 657308.3.peg.1740 | -
3OAS2M3: 2-methylpropionyl-ACPmalonyl-[acyl-carrier-protein] C-acyltransferase (decarboxylating) | H+ + Malonyl-[acyl-carrier protein] + 2-methylpropionyl-ACP,isobutyryl-ACP -> 4-methyl-3-oxo-pentanoyl-ACP + acyl carrier protein + CO2 | cytosol | - | 657308.3.peg.1118 and 657308.3.peg.1741 | -
3OAR4M5: 4-methyl-3-oxo-pentanoyl-ACPNADP+ oxidoreductase | H+ + NADPH + 4-methyl-3-oxo-pentanoyl-ACP <-> NADP+ + 4-methyl-3-hydroxy-pentanoyl-ACP | cytosol | - | 657308.3.peg.1003 or 657308.3.peg.146 or 657308.3.peg.1742 | -
3HAD4M5: 4-methyl-3-hydroxy-pentanoyl-ACP hydro-lyase | 4-methyl-3-hydroxy-pentanoyl-ACP -> H2O + 4-methyl-trans-pent-2-enoyl-ACP | cytosol | - | 657308.3.peg.1740 | -
3OAS3M4: 3-methylbutanoyl-ACPmalonyl-[acyl-carrier-protein] C-acyltransferase (decarboxylating) | H+ + Malonyl-[acyl-carrier protein] + 3-methylbutanoyl-ACP,isovaleryl-ACP -> 5-methyl-3-oxo-hexanoyl-ACP + acyl carrier protein + CO2 | cytosol | - | 657308.3.peg.1118 and 657308.3.peg.1741 | -
3OAR5M6: 5-methyl-3-oxo-hexanoyl-ACPNADP+ oxidoreductase | H+ + NADPH + 5-methyl-3-oxo-hexanoyl-ACP <-> NADP+ + 5-methyl-3-hydroxy-hexanoyl-ACP | cytosol | - | 657308.3.peg.1003 or 657308.3.peg.146 or 657308.3.peg.1742 | -
3HAD5M6: 5-methyl-3-hydroxy-hexanoyl-ACP hydro-lyase | 5-methyl-3-hydroxy-hexanoyl-ACP -> H2O + 5-methyl-trans-hex-2-enoyl-ACP | cytosol | - | 657308.3.peg.1740 | -
3OAS4M3O6: 4-methyl-3-oxo-hexanoyl-ACPmalonyl-[acyl-carrier-protein] C-acyltransferase (decarboxylating) | H+ + Malonyl-[acyl-carrier protein] + 2-methylbutanoyl-ACP,2-methylbutyryl-ACP -> 4-methyl-3-oxo-hexanoyl-ACP + acyl carrier protein + CO2 | cytosol | - | 657308.3.peg.1118 and 657308.3.peg.1741 | -
3OAR4M6: 4-methyl-3-oxo-hexanoyl-ACPNADP+ oxidoreductase | H+ + NADPH + 4-methyl-3-oxo-hexanoyl-ACP <-> NADP+ + 4-methyl-3-hydroxy-hexanoyl-ACP | cytosol | - | 657308.3.peg.1003 or 657308.3.peg.146 or 657308.3.peg.1742 | -
3HAD4M6: 4-methyl-3-hydroxy-hexanoyl-ACP hydro-lyase | 4-methyl-3-hydroxy-hexanoyl-ACP -> H2O + 4-methyl-trans-hex-2-enoyl-ACP | cytosol | - | 657308.3.peg.1740 | -
3OAS4M5: 4-methyl-pentanoyl-ACPmalonyl-[acyl-carrier-protein] C-acyltransferase (decarboxylating) | H+ + Malonyl-[acyl-carrier protein] + 4-methyl-pentanoyl-ACP -> 6-methyl-3-oxo-heptanoyl-ACP + acyl carrier protein + CO2 | cytosol | - | 657308.3.peg.1118 and 657308.3.peg.1741 | -
3OAR6M7: 6-methyl-3-oxo-heptanoyl-ACPNADP+ oxidoreductase | H+ + NADPH + 6-methyl-3-oxo-heptanoyl-ACP <-> NADP+ + 6-methyl-3-hydroxy-heptanoyl-ACP | cytosol | - | 657308.3.peg.1003 or 657308.3.peg.146 or 657308.3.peg.1742 | -
3HAD6M7: 6-methyl-3-hydroxy-heptanoyl-ACP hydro-lyase | 6-methyl-3-hydroxy-heptanoyl-ACP -> H2O + 6-methyl-trans-hept-2-enoyl-ACP | cytosol | - | 657308.3.peg.1740 | -
3OAS4M6: 4-methyl-hexanoyl-ACPmalonyl-[acyl-carrier-protein] C-acyltransferase (decarboxylating) | H+ + Malonyl-[acyl-carrier protein] + 4-methyl-hexanoyl-ACP -> 6-methyl-3-oxo-octanoyl-ACP + acyl carrier protein + CO2 | cytosol | - | 657308.3.peg.1118 and 657308.3.peg.1741 | -
3OAR6M8: 6-methyl-3-oxo-octanoyl-ACPNADP+ oxidoreductase | H+ + NADPH + 6-methyl-3-oxo-octanoyl-ACP <-> NADP+ + 6-methyl-3-hydroxy-octanoyl-ACP | cytosol | - | 657308.3.peg.1003 or 657308.3.peg.146 or 657308.3.peg.1742 | -
3HAD6M8: 6-methyl-3-hydroxy-octanoyl-ACP hydro-lyase | 6-methyl-3-hydroxy-octanoyl-ACP -> H2O + 6-methyl-trans-oct-2-enoyl-ACP | cytosol | - | 657308.3.peg.1740 | -
3OAS5M6: 5-methyl-hexanoyl-ACPmalonyl-[acyl-carrier-protein] C-acyltransferase (decarboxylating) | H+ + Malonyl-[acyl-carrier protein] + 5-methyl-hexanoyl-ACP -> 7-methyl-3-oxo-octanoyl-ACP + acyl carrier protein + CO2 | cytosol | - | 657308.3.peg.1118 and 657308.3.peg.1741 | -
3OAR7M8: 7-methyl-3-oxo-octanoyl-ACPNADP+ oxidoreductase | H+ + NADPH + 7-methyl-3-oxo-octanoyl-ACP <-> NADP+ + 7-methyl-3-hydroxy-octanoyl-ACP | cytosol | - | 657308.3.peg.1003 or 657308.3.peg.146 or 657308.3.peg.1742 | -
3HAD7M8: 7-methyl-3-hydroxy-octanoyl-ACP hydro-lyase | 7-methyl-3-hydroxy-octanoyl-ACP -> H2O + 7-methyl-trans-oct-2-enoyl-ACP | cytosol | - | 657308.3.peg.1740 | -
3OAS60: 3-oxoacyl-[acyl-carrier-protein] synthase (n-C6:0) | H+ + Malonyl-[acyl-carrier protein] + Butyryl-ACP (n-C4:0ACP) -> 3-Oxohexanoyl-[acyl-carrier protein] + acyl carrier protein + CO2 | cytosol | 2.3.1.86 | 657308.3.peg.1118 and 657308.3.peg.1741 | -
3OAR60: 3-oxoacyl-[acyl-carrier-protein] reductase (n-C6:0) | H+ + NADPH + 3-Oxohexanoyl-[acyl-carrier protein] <-> NADP+ + (R)-3-Hydroxyhexanoyl-[acyl-carrier protein] | cytosol | 1.1.1.100, 2.3.1.-, 2.3.1.85 | 657308.3.peg.1003 or 657308.3.peg.146 or 657308.3.peg.1742 | -
3HAD60: 3-hydroxyacyl-[acyl-carrier-protein] dehydratase (n-C6:0) | (R)-3-Hydroxyhexanoyl-[acyl-carrier protein] -> H2O + trans-Hex-2-enoyl-[acyl-carrier protein] | cytosol | 2.3.1.-, 2.3.1.85, 2.3.1.86 | 657308.3.peg.1740 | -
3OAS6M7: 6-methyl-heptanoyl-ACPmalonyl-[acyl-carrier-protein] C-acyltransferase (decarboxylating) | H+ + Malonyl-[acyl-carrier protein] + 6-methyl-heptanoyl-ACP -> 8-methyl-3-oxo-nonanoyl-ACP + acyl carrier protein + CO2 | cytosol | - | 657308.3.peg.1118 and 657308.3.peg.1741 | -
3OAR8M9: 8-methyl-3-oxo-nonanoyl-ACPNADP+ oxidoreductase | H+ + NADPH + 8-methyl-3-oxo-nonanoyl-ACP <-> NADP+ + 8-methyl-3-hydroxy-nonanoyl-ACP | cytosol | - | 657308.3.peg.1003 or 657308.3.peg.146 or 657308.3.peg.1742 | -
3HAD8M9: 8-methyl-3-hydroxy-nonanoyl-ACP hydro-lyase | 8-methyl-3-hydroxy-nonanoyl-ACP -> H2O + 8-methyl-trans-non-2-enoyl-ACP | cytosol | - | 657308.3.peg.1740 | -
3OAS6M8: 6-methyl-octanoyl-ACPmalonyl-[acyl-carrier-protein] C-acyltransferase (decarboxylating) | H+ + Malonyl-[acyl-carrier protein] + 6-methyl-octanoyl-ACP -> 8-methyl-3-oxo-decanoyl-ACP + acyl carrier protein + CO2 | cytosol | - | 657308.3.peg.1118 and 657308.3.peg.1741 | -
3OAR8M10: 8-methyl-3-oxo-decanoyl-ACPNADP+ oxidoreductase | H+ + NADPH + 8-methyl-3-oxo-decanoyl-ACP <-> NADP+ + 8-methyl-3-hydroxy-decanoyl-ACP | cytosol | - | 657308.3.peg.1003 or 657308.3.peg.146 or 657308.3.peg.1742 | -
3HAD8M10: 8-methyl-3-hydroxy-decanoyl-ACP hydro-lyase | 8-methyl-3-hydroxy-decanoyl-ACP -> H2O + 8-methyl-trans-dec-2-enoyl-ACP | cytosol | - | 657308.3.peg.1740 | -
3OAS7M8: 7-methyl-octanoyl-ACPmalonyl-[acyl-carrier-protein] C-acyltransferase (decarboxylating) | H+ + Malonyl-[acyl-carrier protein] + 7-methyl-octanoyl-ACP -> 9-methyl-3-oxo-decanoyl-ACP + acyl carrier protein + CO2 | cytosol | - | 657308.3.peg.1118 and 657308.3.peg.1741 | -
3OAR9M10: 9-methyl-3-oxo-decanoyl-ACPNADP+ oxidoreductase | H+ + NADPH + 9-methyl-3-oxo-decanoyl-ACP <-> NADP+ + 9-methyl-3-hydroxy-decanoyl-ACP | cytosol | - | 657308.3.peg.1003 or 657308.3.peg.146 or 657308.3.peg.1742 | -
3HAD9M10: 9-methyl-3-hydroxy-decanoyl-ACP hydro-lyase | 9-methyl-3-hydroxy-decanoyl-ACP -> H2O + 9-methyl-trans-dec-2-enoyl-ACP | cytosol | - | 657308.3.peg.1740 | -
3OAS80: 3-oxoacyl-[acyl-carrier-protein] synthase (n-C8:0) | H+ + Malonyl-[acyl-carrier protein] + Hexanoyl-ACP (n-C6:0ACP) -> 3-Oxooctanoyl-[acyl-carrier protein] + acyl carrier protein + CO2 | cytosol | 2.3.1.86 | 657308.3.peg.1118 and 657308.3.peg.1741 | -
3OAR80: 3-oxoacyl-[acyl-carrier-protein] reductase (n-C8:0) | H+ + NADPH + 3-Oxooctanoyl-[acyl-carrier protein] <-> NADP+ + (R)-3-Hydroxyoctanoyl-[acyl-carrier protein] | cytosol | 1.1.1.100, 2.3.1.-, 2.3.1.85 | 657308.3.peg.1003 or 657308.3.peg.146 or 657308.3.peg.1742 | -
3HAD80: 3-hydroxyacyl-[acyl-carrier-protein] dehydratase (n-C8:0) | (R)-3-Hydroxyoctanoyl-[acyl-carrier protein] -> H2O + trans-Oct-2-enoyl-[acyl-carrier protein] | cytosol | 2.3.1.-, 2.3.1.85, 2.3.1.86 | 657308.3.peg.1740 | -
3OAS8M10: 8-methyl-decanoyl-ACPmalonyl-[acyl-carrier-protein] C-acyltransferase (decarboxylating) | H+ + Malonyl-[acyl-carrier protein] + 8-methyl-decanoyl-ACP -> 10-methyl-3-oxo-dodecanoyl-ACP + acyl carrier protein + CO2 | cytosol | - | 657308.3.peg.1118 and 657308.3.peg.1741 | -
3OAR10M12: 10-methyl-3-oxo-dodecanoyl-ACPNADP+ oxidoreductase | H+ + NADPH + 10-methyl-3-oxo-dodecanoyl-ACP <-> NADP+ + 10-methyl-3-hydroxy-dodecanoyl-ACP | cytosol | - | 657308.3.peg.1003 or 657308.3.peg.146 or 657308.3.peg.1742 | -
3HAD10M12: 10-methyl-3-hydroxy-dodecanoyl-ACP hydro-lyase | 10-methyl-3-hydroxy-dodecanoyl-ACP -> H2O + 10-methyl-trans-dodec-2-enoyl-ACP | cytosol | - | 657308.3.peg.1740 | -
3OAS8M9: 8-methyl-nonanoyl-ACPmalonyl-[acyl-carrier-protein] C-acyltransferase (decarboxylating) | H+ + Malonyl-[acyl-carrier protein] + 8-methyl-nonanoyl-ACP -> 10-methyl-3-oxo-undecanoyl-ACP + acyl carrier protein + CO2 | cytosol | - | 657308.3.peg.1118 and 657308.3.peg.1741 | -
3OAR10M11: 10-methyl-3-oxo-undecanoyl-ACPNADP+ oxidoreductase | H+ + NADPH + 10-methyl-3-oxo-undecanoyl-ACP <-> NADP+ + 10-methyl-3-hydroxy-undecanoyl-ACP | cytosol | - | 657308.3.peg.1003 or 657308.3.peg.146 or 657308.3.peg.1742 | -
3HAD10M11: 10-methyl-3-hydroxy-undecanoyl-ACP hydro-lyase | 10-methyl-3-hydroxy-undecanoyl-ACP -> H2O + 10-methyl-trans-undec-2-enoyl-ACP | cytosol | - | 657308.3.peg.1740 | -
3OAS9M10: 9-methyl-decanoyl-ACPmalonyl-[acyl-carrier-protein] C-acyltransferase (decarboxylating) | H+ + Malonyl-[acyl-carrier protein] + 9-methyl-decanoyl-ACP -> 11-methyl-3-oxo-dodecanoyl-ACP + acyl carrier protein + CO2 | cytosol | - | 657308.3.peg.1118 and 657308.3.peg.1741 | -
3OAR11M12: 11-methyl-3-oxo-dodecanoyl-ACPNADP+ oxidoreductase | H+ + NADPH + 11-methyl-3-oxo-dodecanoyl-ACP <-> NADP+ + 11-methyl-3-hydroxy-dodecanoyl-ACP | cytosol | - | 657308.3.peg.1003 or 657308.3.peg.146 or 657308.3.peg.1742 | -
3HAD11M12: 11-methyl-3-hydroxy-dodecanoyl-ACP hydro-lyase | 11-methyl-3-hydroxy-dodecanoyl-ACP -> H2O + 11-methyl-trans-dodec-2-enoyl-ACP | cytosol | - | 657308.3.peg.1740 | -
ECOAH12: 3-hydroxyacyl-CoA dehydratase (3-hydroxyisobutyryl-CoA) | H2O + 2-Methylprop-2-enoyl-CoA -> (S)-3-Hydroxyisobutyryl-CoA | cytosol | 4.2.1.17 | - | -
KAS14: beta-ketoacyl-ACP synthase | H+ + Malonyl-[acyl-carrier protein] + Acetyl-ACP -> Acetoacetyl-ACP + acyl carrier protein + CO2 | cytosol | 2.3.1.-, 2.3.1.179, 2.3.1.180 | 657308.3.peg.1118 and 657308.3.peg.1741 | -
3OAR40: 3-oxoacyl-[acyl-carrier-protein] reductase (n-C4:0) | H+ + NADPH + Acetoacetyl-ACP <-> NADP+ + (3R)-3-Hydroxyacyl-[acyl-carrier protein] | cytosol | 1.1.1.100 | 657308.3.peg.1003 or 657308.3.peg.146 or 657308.3.peg.1742 | -
3HAD40: 3-hydroxyacyl-[acyl-carrier-protein] dehydratase (n-C4:0) | (3R)-3-Hydroxyacyl-[acyl-carrier protein] -> H2O + But-2-enoyl-[acyl-carrier protein] | cytosol | 4.2.1.58 | 657308.3.peg.1740 | -
KAS_HP: 3-hydroxy-palmetoyl-ACP synthesis | 2 H+ + NADPH + Malonyl-[acyl-carrier protein] + Myristoyl-ACP (n-C14:0ACP) -> NADP+ + R-3-hydroxypalmitoyl-[acyl-carrier protein] + acyl carrier protein + CO2 | cytosol | - | - | -

Genes: 657308.3.peg.1740, 657308.3.peg.1003, 657308.3.peg.146, 657308.3.peg.1742, 657308.3.peg.1118, 657308.3.peg.1741